One subsystem of AGORA2 Enterococcus faecium UAA407, a genome-scale metabolic model of Enterococcus faecium UAA407, version 2.01: 4 reactions and 4 genes.

reaction | equation | compartment | EC | gene rule | PMID
Acetoacetyl Coenzyme A:Acetate Coa-Transferase | Acetoacetate + ATP + CoA → Acetoacetyl-CoA + AMP + Diphosphate | cytosol | 6.2.1.16 | UIS_RS15385 and unknown gene | -
2-Oxobutanoate formate lyase | 2-Oxobutanoate + CoA → Formate + Propanoyl-CoA | cytosol | 2.3.1.54 | UIS_RS16600 | -
Phosphate acetyltransferase | phosphate + Propanoyl-CoA → CoA + Propanoyl phosphate | cytosol | 2.3.1.8 | UIS_RS09530 | -
Propionate kinase | ADP + Propanoyl phosphate ⇌ ATP + Propionate | cytosol | 2.7.2.1 | UIS_RS06375 | -

Genes: UIS_RS15385, UIS_RS16600, UIS_RS06375, UIS_RS09530

Subsystem: Propanoate metabolism